Lactobacillus plantarum strain XJ25 (Tjmoutinho/Lactobacillus): Glutathione metabolism
Organism: Lactiplantibacillus plantarum
5 reactions and 5 genes.
The model file names no subsystems; reactions are grouped by the subsystem or pathway that their identifiers have in BiGG, VMH, KEGG or MetaCyc, so a group may be only a fragment of its pathway.

- H2O + Cys-Gly ⇌ Glycine + L-Cysteine in the cytosol. L-cysteinylglycine dipeptidase (EC 3.4.11.1, 3.4.11.2, 3.4.11.23), encoded by 1590_._290_._peg_._280 or 1590_._290_._peg_._1109.
- ATP + Glycine + gamma-Glutamylcysteine → ADP + Phosphate + GSH + H+ in the cytosol. gamma-L-Glutamyl-L-cysteine:glycine ligase (ADP-forming) (EC 6.3.2.3), encoded by 1590_._290_._peg_._2496.
- H2O2 + 2 GSH → 2 H2O + Oxidized glutathione in the cytosol. Glutathione:hydrogen-peroxide oxidoreductase (EC 1.11.1.9), encoded by 1590_._290_._peg_._247 or 1590_._290_._peg_._247.
- 2 GSH + H2S2O3 ⇌ H+ + Sulfite + Oxidized glutathione + H2S in the cytosol. Thiosulfate:thiol sulfurtransferase (EC 2.8.1.3), encoded by 1590_._290_._peg_._2293.
- ATP + L-Glutamate + L-Cysteine → ADP + Phosphate + H+ + gamma-Glutamylcysteine in the cytosol. L-Glutamate:L-cysteine gamma-ligase (ADP-forming) (EC 6.3.2.2), encoded by 1590_._290_._peg_._2496.

Genes: 1590_._290_._peg_._2496, 1590_._290_._peg_._280, 1590_._290_._peg_._1109, 1590_._290_._peg_._247, 1590_._290_._peg_._2293